Sterol Biosynthesis in Lactococcus lactis
Subsystem of Lactococcus_lactis_MG1363 (wbryant/incognito), a genome-scale metabolic model of Lactococcus lactis. It holds 4 reactions and 4 genes.

1. Hydroxymethylglutaryl CoA reductase (HMGCOAR), EC 1.1.1.34
   Coenzyme_A + R Mevalonate + 2 NADP+ ⇌ 2 H + Hydroxymethylglutaryl_CoA + 2 Nicotinamide adenine dinucleotide phosphate reduced  (cytoplasm)
   Genes: llmg_0931

2. mevalonate kinase (MEVK)
   ATP + R Mevalonate → R 5 Phosphomevalonate + ADP + H  (cytoplasm)
   Genes: llmg_0425

3. phosphomevalonate kinase (PMEVK), EC 2.7.4.2
   R 5 Phosphomevalonate + ATP → R 5 Diphosphomevalonate + ADP  (cytoplasm)
   Genes: llmg_0427

4. diphosphomevalonate decarboxylase (DPMVD), EC 4.1.1.33
   R 5 Diphosphomevalonate + ATP → ADP + CO2 + Isopentenyl_diphosphate + Phosphate  (cytoplasm)
   Genes: llmg_0426